Fatty Acid Degradation in Bacillus methanolicus MGA3
Subsystem of KBase model GCF_000724485.1, a genome-scale metabolic model of Bacillus methanolicus MGA3. It holds 3 reactions and 7 genes.
The model file names no subsystems; reactions are grouped by the subsystem or pathway that their identifiers have in BiGG, VMH, KEGG or MetaCyc, so a group may be only a fragment of its pathway.

- NAD + (S)-3-Hydroxybutyryl-CoA <-> NADH + H+ + Acetoacetyl-CoA in the cytosol. (S)-3-Hydroxybutanoyl-CoA:NAD+ oxidoreductase (EC 1.1.1.211, 1.1.1.35), encoded by BMMGA3_RS13935.
- 2 Acetyl-CoA <-> CoA + Acetoacetyl-CoA in the cytosol. Acetyl-CoA:acetyl-CoA C-acetyltransferase (EC 2.3.1.9), encoded by BMMGA3_RS15640 or (BMMGA3_RS13930 and BMMGA3_RS01845) or (BMMGA3_RS13930 and BMMGA3_RS01845).
- (S)-3-Hydroxybutyryl-CoA <-> H2O + Crotonyl-CoA in the cytosol. (S)-3-Hydroxybutanoyl-CoA hydro-lyase (EC 4.2.1.-, 4.2.1.17, 4.2.1.55), encoded by BMMGA3_RS05405 and BMMGA3_RS04095 and BMMGA3_RS12415.